One subsystem of AGORA2 Staphylococcus aureus M0351, a genome-scale metabolic model of Staphylococcus aureus M0351, version 2.01: 5 reactions and 7 genes.

1. Acetoacetyl Coenzyme A:Acetate Coa-Transferase, EC 6.2.1.16
   Acetoacetate + ATP + CoA -> Acetoacetyl-CoA + AMP + Diphosphate  (cytosol)
   Genes: unknown gene and (UGW_RS04860 or UGW_RS05130 or UGW_RS06855)

2. 2-Oxobutanoate formate lyase, EC 2.3.1.54
   2-Oxobutanoate + CoA -> Formate + Propanoyl-CoA  (cytosol)
   Genes: UGW_RS05090

3. Phosphate acetyltransferase, EC 2.3.1.8
   phosphate + Propanoyl-CoA -> CoA + Propanoyl phosphate  (cytosol)
   Genes: UGW_RS06920

4. Propionate kinase, EC 2.7.2.1
   ADP + Propanoyl phosphate <-> ATP + Propionate  (cytosol)
   Genes: UGW_RS12310

5. Acetate Coenzyme A Ligase (ADP-Forming), EC 6.2.1.13
   ATP + CoA + Propionate -> ADP + phosphate + Propanoyl-CoA  (cytosol)
   Genes: unknown gene and UGW_RS12420

Genes: UGW_RS04860, UGW_RS05130, UGW_RS06855, UGW_RS12420, UGW_RS05090, UGW_RS12310, UGW_RS06920

Subsystem: Propanoate metabolism